EMBL GEMs Peptostreptococcus anaerobius VPI 4330 DSM 2949: Energy Metabolism
Organism: Peptostreptococcus anaerobius VPI 4330 DSM 2949
4 reactions and 5 genes.
The model file names no subsystems; reactions are grouped by the subsystem or pathway that their identifiers have in BiGG, VMH, KEGG or MetaCyc, so a group may be only a fragment of its pathway.

1. Quinon:iron(III) oxidoreductase (FERIRDe)
   2 Fe3+ [extracellular space] + Ubiquinol [cytosol] → 2 Fe2+ [extracellular space] + 2 H+ [extracellular space] + Ubiquinone [cytosol]

2. NADH dehydrogenase (NADHDH)
   3 H+ [cytosol] + NADH [cytosol] + Ubiquinone [cytosol] → NAD+ [cytosol] + 2 H+ [extracellular space] + Ubiquinol [cytosol]
   Genes: WP_002846126.1

3. Rubredoxin oxidoreductase (RDXR)
   NADH + 2 Rubredoxin oxidized → H+ + NAD+ + 2 Rubredoxin reduced  (cytosol)
   Genes: (WP_002844260.1 and WP_002846735.1) or (WP_002844354.1 and WP_002846735.1)

4. Rubredoxin oxygen reductase (ROO)
   4 H+ + O2 + 4 Rubredoxin reduced → 2 H2O + 4 Rubredoxin oxidized  (cytosol)
   Genes: (WP_002843538.1 and WP_002844260.1) or (WP_002843538.1 and WP_002844354.1)